Fatty acid biosynthesis in an organism or community that the file does not name
Subsystem of pstv7 (gregmedlock/psy_recon), a genome-scale metabolic model of an organism or community that the file does not name. It holds 4 reactions and 4 genes.

1. (3R)-3-Hydroxybutanoyl-[acyl-carrier protein]:NADP+ oxidoreductase, EC 1.1.1.100, 2.3.1.85, 2.3.1.86
   (R)-3-Hydroxybutanoyl-[acyl-carrier protein] + NADP <-> Acetoacetyl-ACP + H+ + NADPH  (cytosol)
   Genes: PSPTO_3832

2. 2,4-dienoyl-CoA reductase (C8), EC 1.3.1.34
   trans,trans-2,3,4,5-tetradehydroacyl-CoA (C8) + H+ + NADPH <-> Trans-2,3-didehydroacyl-CoA (C8) + NADP  (cytosol)
   Genes: PSPTO_3803

3. Malonyl-ACP decarboxylase, EC 2.3.1.39, 2.3.1.85, 2.3.1.86
   Malonyl-acyl-carrierprotein- + H+ -> Acetyl-ACP + CO2  (cytosol)
   Genes: PSPTO_3830

4. 12-methyl-tetra-decanoyl-ACP:[acyl-carrier-protein] transferase, EC 2.3.1.0
   12-methyl-tetra-decanoyl-ACP + CoA <-> fa4coa + ACP  (cytosol)
   Genes: PSPTO_3833

Genes: PSPTO_3832, PSPTO_3803, PSPTO_3830, PSPTO_3833